Benzoate degradation in Acinetobacter baumannii NIPH 528
Subsystem of AGORA2 Acinetobacter baumannii NIPH 528, a genome-scale metabolic model of Acinetobacter baumannii NIPH 528, version 2.01. It holds 11 reactions and 18 genes.

reaction | equation | compartment | EC | gene rule | PMID
25K5O2AI: 2-Oxo-2,5-dihydrofuran-5-acetate delta3-delat2-isomerase | Muconolactone <=> 5-Oxo-4,5-dihydrofuran-2-acetate | cytosol | 5.3.3.4 | F916_RS14040 | -
OXOAEL: 3-oxoadipate enol-lactone hydrolase | 5-Oxo-4,5-dihydrofuran-2-acetate + H2O => 3-Oxoadipate + H+ | cytosol | 3.1.1.24 | F916_RS14065 or F916_RS14245 | -
34DCCBR: protocatechuate 3,4-dioxygenase | Protocatechuate + O2 => 3-Carboxy-cis,cis-muconate + 2 H+ | cytosol | 1.13.11.3 | F916_RS14225 or F916_RS14230 | -
PCAB: 2-Carboxy-2,5-dihydro-5-oxofuran-2-acetate lyase (decyclizing) | 2-Carboxy-2,5-dihydro-5-oxofuran-2-acetate <=> 3-Carboxy-cis,cis-muconate + H+ | cytosol | 5.5.1.2 | F916_RS14250 | -
3OXCOAT: 3-oxoadipyl-CoA thiolase | CoA + 3-Oxoadipyl-CoA => Acetyl-CoA + Succinyl-CoA | cytosol | 2.3.1.174 | - | -
BZ12DOX: benzoate 1,2-dioxygenase | benzoate + H+ + NADH + O2 => cis-1,2-dihydroxycyclohexa-3,5-diene-1-carboxylate + NAD+ | cytosol | 1.14.12.10 | (F916_RS13220 or F916_RS10360) or (F916_RS10365 or F916_RS14115 or F916_RS13225) | -
BZDIOLDH: 1,2-dihydrodihydroxybenzoate dehydrogenase | cis-1,2-dihydroxycyclohexa-3,5-diene-1-carboxylate + NAD+ => Catechol + CO2 + H+ + NADH | cytosol | 1.3.1.25 | F916_RS10350 | -
CATDOX: catechol 1,2-dioxygenase | Catechol + O2 => cis,cis-Muconate + H+ | cytosol | 1.13.11.1 | F916_RS14045 | -
MUCCYCI: muconate cycloisomerase | cis,cis-Muconate + H+ <=> mucolactone | cytosol | 5.5.1.1 | F916_RS14035 or F916_RS16710 | -
BZ12DOXy: Benzoate 1,2-dioxygenase, NADP | benzoate + H+ + NADPH + O2 => cis-1,2-dihydroxycyclohexa-3,5-diene-1-carboxylate + NADP+ | cytosol | 1.14.12.10 | (F916_RS10360 or F916_RS13220) or (F916_RS13225 or F916_RS10365 or F916_RS14115) | -
CMLDC: 4-carboxymuconolactone decarboxylase | 2-Carboxy-2,5-dihydro-5-oxofuran-2-acetate + H+ => 5-Oxo-4,5-dihydrofuran-2-acetate + CO2 | cytosol | 4.1.1.44 | F916_RS16390 or F916_RS11180 or F916_RS14235 | -

Genes: F916_RS14040, F916_RS14225, F916_RS14230, F916_RS13220, F916_RS10360, F916_RS10365, F916_RS14115, F916_RS13225, F916_RS10350, F916_RS14045, F916_RS16390, F916_RS11180, F916_RS14235, F916_RS14035, F916_RS16710, F916_RS14065, F916_RS14245, F916_RS14250